# Metabolic pathways - Microbulbifer hydrolyticus (part 6 of 8)
KEGG pathway mhyd01100
Organism: Microbulbifer hydrolyticus (Prokaryotes > Bacteria > other Gammaproteobacteria > Microbulbifer)
Projected from a reference pathway through KEGG orthologs, so not all of it need apply to this organism.

[Further reactions]
* Hexadecanoic acid <=> Palmitoyl-CoA. ATP + Hexadecanoic acid + CoA <=> AMP + Palmitoyl-CoA + Diphosphate (R01280, EC 6.2.1.3). Catalysed by long-chain-fatty-acid---CoA ligase: GTQ55_06810, GTQ55_07420, GTQ55_12860, GTQ55_15535.
* D-Ribose 5-phosphate <=> 5-Phospho-alpha-D-ribose 1-diphosphate. ATP + D-Ribose 5-phosphate <=> AMP + 5-Phospho-alpha-D-ribose 1-diphosphate (R01049, EC 2.7.6.1). Catalysed by ribose-phosphate pyrophosphokinase: prs (GTQ55_04980), prs (GTQ55_06320), prs (GTQ55_12740).
* 2-Oxoadipate <=> Glutaryl-CoA. 2-Oxoadipate + CoA + NAD+ <=> Glutaryl-CoA + CO2 + NADH + H+ (R01933, EC 1.2.1.-). Catalysed by dihydrolipoyl dehydrogenase: lpdA; 2-oxoglutarate dehydrogenase E2 component (dihydrolipoamide succinyltransferase): odhB.
* Malonyl-[acyl-carrier protein] + Hexadecanoyl-[acp] <=> 3-Oxostearoyl-[acp]. Hexadecanoyl-[acp] + Malonyl-[acyl-carrier protein] <=> 3-Oxostearoyl-[acp] + Acyl-carrier protein + CO2 (R07762, EC 2.3.1.179, 2.3.1.41). Catalysed by 3-oxoacyl-[acyl-carrier-protein] synthase I: fabB; 3-oxoacyl-[acyl-carrier-protein] synthase II: fabF.
* 3-Oxostearoyl-[acp] <=> (3R)-3-Hydroxyoctadecanoyl-[acyl-carrier protein]. 3-Oxostearoyl-[acp] + NADPH + H+ <=> (3R)-3-Hydroxyoctadecanoyl-[acyl-carrier protein] + NADP+ (R07763, EC 1.1.1.100). Catalysed by 3-oxoacyl-[acyl-carrier protein] reductase: GTQ55_05965, GTQ55_08280, fabG.
* (3R)-3-Hydroxyoctadecanoyl-[acyl-carrier protein] <=> (2E)-Octadecenoyl-[acp]. (3R)-3-Hydroxyoctadecanoyl-[acyl-carrier protein] <=> (2E)-Octadecenoyl-[acp] + H2O (R07764, EC 2.3.1.-, 4.2.1.-). Catalysed by 3-hydroxyacyl-[acyl-carrier-protein] dehydratase: fabZ.
* Retinol <=> Retinal. Retinol + NAD+ <=> Retinal + NADH + H+ (R02124, EC 1.1.1.1). Catalysed by S-(hydroxymethyl)glutathione dehydrogenase / alcohol dehydrogenase: GTQ55_03805.
* CoA <=> Acyl-carrier protein. CoA + Apo-[acyl-carrier protein] <=> Adenosine 3',5'-bisphosphate + Acyl-carrier protein (R01625, EC 2.7.8.7, 2.7.8.-). Catalysed by enterobactin synthetase component D / holo-[acyl-carrier protein] synthase: GTQ55_02270; 4'-phosphopantetheinyl transferase: GTQ55_15760.
* Acyl-carrier protein <=> Pantetheine 4'-phosphate. Acyl-carrier protein + H2O <=> Pantetheine 4'-phosphate + Apo-[acyl-carrier protein] (R01623, EC 3.1.4.14). Catalysed by acyl carrier protein phosphodiesterase: GTQ55_00665.
* Pantetheine 4'-phosphate <=> Dephospho-CoA. Dephospho-CoA + H2O <=> Pantetheine 4'-phosphate + AMP (R03036, EC 3.6.1.9). Catalysed by nucleoside triphosphate diphosphatase: mazG (GTQ55_11095).
* Acetoacetyl-CoA <=> Acetoacetate. ATP + Acetoacetate + CoA <=> AMP + Diphosphate + Acetoacetyl-CoA (R01357, EC 6.2.1.16). Catalysed by acetoacetyl-CoA synthetase: GTQ55_05665.
* (S)-3-Hydroxybutanoyl-CoA <=> (R)-3-Hydroxybutanoyl-CoA (R03276, EC 5.1.2.3). Catalysed by 3-hydroxyacyl-CoA dehydrogenase / enoyl-CoA hydratase / 3-hydroxybutyryl-CoA epimerase: GTQ55_10550; 3-hydroxyacyl-CoA dehydrogenase / enoyl-CoA hydratase / 3-hydroxybutyryl-CoA epimerase / enoyl-CoA isomerase: fadB.
* Poly-beta-hydroxybutyrate <=> (R)-3-((R)-3-Hydroxybutanoyloxy)butanoate. Poly-beta-hydroxybutyrate + H2O <=> Poly[(R)-3-hydroxybutanoate]x + (R)-3-((R)-3-Hydroxybutanoyloxy)butanoate (R05118, EC 3.1.1.75). Catalysed by poly(3-hydroxybutyrate) depolymerase: GTQ55_08285.
* Crotonoyl-CoA <=> Butanoyl-CoA. Butanoyl-CoA + NAD+ <=> Crotonoyl-CoA + NADH + H+ (R01171, EC 1.3.1.44). Catalysed by enoyl-[acyl-carrier protein] reductase / trans-2-enoyl-CoA reductase (NAD+): fabV.
* 3-Oxopropanoate <=> beta-Alanine. L-Alanine + 3-Oxopropanoate <=> Pyruvate + beta-Alanine (R00907, EC 2.6.1.18). Catalysed by beta-alanine--pyruvate transaminase: GTQ55_12480, GTQ55_16455.
* Propanoyl-CoA <=> Propanoyl phosphate. Propanoyl-CoA + Orthophosphate <=> Propanoyl phosphate + CoA (R00921, EC 2.3.1.8). Catalysed by phosphate acetyltransferase: GTQ55_09250.
* Propanoyl-CoA <=> 2-Methylacetoacetyl-CoA. Propanoyl-CoA + Acetyl-CoA <=> CoA + 2-Methylacetoacetyl-CoA (R00927, EC 2.3.1.16). Catalysed by acetyl-CoA acyltransferase: GTQ55_07065, fadA.
* Propanoyl-CoA <=> Enzyme N6-(S-propyldihydrolipoyl)lysine. Propanoyl-CoA + Enzyme N6-(dihydrolipoyl)lysine <=> CoA + Enzyme N6-(S-propyldihydrolipoyl)lysine (R10998, EC 2.3.1.168). Catalysed by 2-oxoisovalerate dehydrogenase E2 component (dihydrolipoyl transacylase): GTQ55_00140.
* L-Glutamate <=> L-Glutamine. L-Glutamine + H2O <=> L-Glutamate + Ammonia (R00256, EC 6.3.5.5). Catalysed by carbamoyl-phosphate synthase large subunit: carB; carbamoyl-phosphate synthase small subunit: carA.
* L-Glutamate <=> D-Glutamate (R00260, EC 5.1.1.3). Catalysed by glutamate racemase: GTQ55_09545.
* 2-Oxoglutarate <=> L-Glutamate. 2 L-Glutamate + NADP+ <=> L-Glutamine + 2-Oxoglutarate + NADPH + H+ (R00114, EC 1.4.1.13). Catalysed by glutamate synthase (NADPH) large chain: gltB; glutamate synthase (NADPH) small chain: GTQ55_16570.
* L-Glutamate <=> (S)-1-Pyrroline-5-carboxylate. (S)-1-Pyrroline-5-carboxylate + NAD+ + 2 H2O <=> L-Glutamate + NADH + H+ (R00707, EC 1.2.1.88). Catalysed by RHH-type transcriptional regulator, proline utilization regulon repressor / proline dehydrogenase / delta 1-pyrroline-5-carboxylate dehydrogenase: putA.
* 2-Oxoglutarate <=> L-Glutamate. L-Glutamate + NAD+ + H2O <=> 2-Oxoglutarate + Ammonia + NADH + H+ (R00243, EC 1.4.1.2). Catalysed by glutamate dehydrogenase: GTQ55_08095.
* (4R)-4-Hydroxy-2-oxoglutarate <=> L-erythro-4-Hydroxyglutamate. L-erythro-4-Hydroxyglutamate + 2-Oxoglutarate <=> (4R)-4-Hydroxy-2-oxoglutarate + L-Glutamate (R05052, EC 2.6.1.1). Catalysed by aspartate aminotransferase: GTQ55_09980.
* L-erythro-4-Hydroxyglutamate <=> L-1-Pyrroline-3-hydroxy-5-carboxylate. L-1-Pyrroline-3-hydroxy-5-carboxylate + NAD+ + 2 H2O <=> L-erythro-4-Hydroxyglutamate + NADH + H+ (R04444, EC 1.2.1.88). Catalysed by RHH-type transcriptional regulator, proline utilization regulon repressor / proline dehydrogenase / delta 1-pyrroline-5-carboxylate dehydrogenase: putA.
* L-erythro-4-Hydroxyglutamate <=> L-1-Pyrroline-3-hydroxy-5-carboxylate. L-1-Pyrroline-3-hydroxy-5-carboxylate + NADP+ + 2 H2O <=> L-erythro-4-Hydroxyglutamate + NADPH + H+ (R04445, EC 1.2.1.88). Catalysed by RHH-type transcriptional regulator, proline utilization regulon repressor / proline dehydrogenase / delta 1-pyrroline-5-carboxylate dehydrogenase: putA.
* L-erythro-4-Hydroxyglutamate <=> L-4-Hydroxyglutamate semialdehyde. L-erythro-4-Hydroxyglutamate + NADH + H+ <=> L-4-Hydroxyglutamate semialdehyde + NAD+ + H2O (R05051, EC 1.2.1.88). Catalysed by RHH-type transcriptional regulator, proline utilization regulon repressor / proline dehydrogenase / delta 1-pyrroline-5-carboxylate dehydrogenase: putA.
* Glyoxylate <=> Glycolate. Glycolate + Acceptor <=> Glyoxylate + Reduced acceptor (R00476, EC 1.1.99.14). Catalysed by glycolate dehydrogenase FAD-linked subunit: GTQ55_07235; glycolate dehydrogenase FAD-binding subunit: GTQ55_07240; glycolate dehydrogenase iron-sulfur subunit: glcF.
* Glycine <=> L-2-Amino-3-oxobutanoic acid. Acetyl-CoA + Glycine <=> CoA + L-2-Amino-3-oxobutanoic acid (R00371, EC 2.3.1.29). Catalysed by glycine C-acetyltransferase: GTQ55_11655.
* L-Threonine <=> L-2-Amino-3-oxobutanoic acid. L-Threonine + NAD+ <=> L-2-Amino-3-oxobutanoic acid + NADH + H+ (R01465, EC 1.1.1.103). Catalysed by threonine 3-dehydrogenase: GTQ55_11660.
* Acetate <=> Acetyl adenylate. ATP + Acetate <=> Diphosphate + Acetyl adenylate (R00316, EC 6.2.1.1). Catalysed by acetyl-CoA synthetase: acs.
* Acetyl adenylate <=> Acetyl-CoA. Acetyl adenylate + CoA <=> AMP + Acetyl-CoA (R00236, EC 6.2.1.1). Catalysed by acetyl-CoA synthetase: acs.
* Acetaldehyde <=> Acetate. Acetaldehyde + NAD+ + H2O <=> Acetate + NADH + H+ (R00710, EC 1.2.1.3). Catalysed by aldehyde dehydrogenase (NAD+): GTQ55_11645.
* Acetaldehyde <=> Acetate. Acetaldehyde + NADP+ + H2O <=> Acetate + NADPH + H+ (R00711, EC 1.2.1.-). Catalysed by aldehyde dehydrogenase: GTQ55_02770.
* Pyruvate <=> Acetyl-CoA. Pyruvate + CoA + NAD+ <=> Acetyl-CoA + CO2 + NADH + H+ (R00209, EC 1.2.1.104). Catalysed by pyruvate dehydrogenase E1 component: aceE (GTQ55_13660); dihydrolipoyl dehydrogenase: lpdA; pyruvate dehydrogenase E2 component (dihydrolipoyllysine-residue acetyltransferase): aceF (GTQ55_13655).
* Pyruvate <=> (R)-Lactate. (R)-Lactate + NAD+ <=> Pyruvate + NADH + H+ (R00704, EC 1.1.1.28). Catalysed by D-lactate dehydrogenase (quinone): GTQ55_06690.
* L-Cysteate <=> 3-Sulfopyruvate. L-Cysteate + 2-Oxoglutarate <=> 3-Sulfopyruvate + L-Glutamate (R02433, EC 2.6.1.1). Catalysed by aspartate aminotransferase: GTQ55_09980.
* D-Alanine <=> D-Alanyl-D-alanine. ATP + 2 D-Alanine <=> ADP + Orthophosphate + D-Alanyl-D-alanine (R01150, EC 6.3.2.4). Catalysed by D-alanine-D-alanine ligase: GTQ55_03695.
* Pyruvate <=> Mercaptopyruvate. Mercaptopyruvate + Thioredoxin <=> Hydrogen sulfide + Pyruvate + Thioredoxin disulfide (R03105, EC 2.8.1.2). Catalysed by thiosulfate/3-mercaptopyruvate sulfurtransferase: GTQ55_09755, GTQ55_16545.
* L-Cysteine <=> D-Cysteine (R00903, EC 5.1.1.10). Catalysed by amino-acid racemase: GTQ55_02715.
* D-Cysteine <=> Pyruvate. D-Cysteine + H2O <=> Hydrogen sulfide + Ammonia + Pyruvate (R01874, EC 4.4.1.15). Catalysed by D-cysteine desulfhydrase: GTQ55_09335.
* 3-Sulfinylpyruvate <=> 3-Sulfino-L-alanine. 3-Sulfino-L-alanine + 2-Oxoglutarate <=> 3-Sulfinylpyruvate + L-Glutamate (R02619, EC 2.6.1.1). Catalysed by aspartate aminotransferase: GTQ55_09980.
* L-Cysteine + [Enzyme]-cysteine <=> [Enzyme]-S-sulfanylcysteine. [Enzyme]-cysteine + L-Cysteine <=> [Enzyme]-S-sulfanylcysteine + L-Alanine (R07460, EC 2.8.1.7). Catalysed by cysteine desulfurase: GTQ55_13005.
* Pyruvate <=> (R)-Lactate. (R)-Lactate + Quinone <=> Pyruvate + Hydroquinone (R11591, EC 1.1.5.12). Catalysed by D-lactate dehydrogenase (quinone): GTQ55_06690.
* Mercaptopyruvate <=> L-Cysteine. L-Cysteine + 2-Oxoglutarate <=> Mercaptopyruvate + Glutamate (R00896, EC 2.6.1.1). Catalysed by aspartate aminotransferase: GTQ55_09980.
* Phosphoenolpyruvate <=> Pyruvate. Nucleoside triphosphate + Pyruvate <=> NDP + Phosphoenolpyruvate (R02320, EC 2.7.1.40). Catalysed by pyruvate kinase: pyk.
* Oxaloacetate <=> L-Aspartate. L-Aspartate + H2O + Oxygen <=> Oxaloacetate + Ammonia + Hydrogen peroxide (R00357, EC 1.4.3.16). Catalysed by L-aspartate oxidase: nadB.
* Oxaloacetate <=> Pyruvate. Oxaloacetate + 2 Sodium cation <=> Pyruvate + CO2 + 2 Sodium cation (R12212, EC 7.2.4.2). Catalysed by oxaloacetate decarboxylase (Na+ extruding) subunit alpha: oadA (GTQ55_06230); oxaloacetate decarboxylase (Na+ extruding) subunit gamma: GTQ55_06225; carboxybiotin decarboxylase: GTQ55_06235.
* Glyoxylate <=> Glycolate. Glycolate + NAD+ <=> Glyoxylate + NADH + H+ (R00717, EC 1.1.1.29). Catalysed by glycerate dehydrogenase: GTQ55_04625.
* 2-Oxoglutarate <=> Succinyl-CoA. 2-Oxoglutarate + CoA + NAD+ <=> Succinyl-CoA + CO2 + NADH + H+ (R08549, EC 1.2.1.105). Catalysed by 2-oxoglutarate dehydrogenase E1 component: GTQ55_05365; dihydrolipoyl dehydrogenase: lpdA; 2-oxoglutarate dehydrogenase E2 component (dihydrolipoamide succinyltransferase): odhB.
* L-Glutamine <=> D-Glutamine (R00579, EC 5.1.1.10). Catalysed by amino-acid racemase: GTQ55_02715.
* (3S)-Citramalyl-CoA <=> Itaconyl-CoA. (3S)-Citramalyl-CoA <=> Itaconyl-CoA + H2O (R02491, EC 4.2.1.56). Catalysed by itaconyl-CoA hydratase: GTQ55_10130.
* 5'-Methylthioadenosine <=> 5'-S-Methyl-5'-thioinosine. 5'-Methylthioadenosine + H2O <=> 5'-S-Methyl-5'-thioinosine + Ammonia (R09660, EC 3.5.4.31). Catalysed by 5-methylthioadenosine/S-adenosylhomocysteine deaminase: GTQ55_10775.
* 2-Methylpropanoyl-CoA <=> 2-Methylprop-2-enoyl-CoA. 2-Methylpropanoyl-CoA + Acceptor <=> 2-Methylprop-2-enoyl-CoA + Reduced acceptor (R02661, EC 1.3.8.7). Catalysed by acyl-CoA dehydrogenase: GTQ55_07035.
* 2-Methylprop-2-enoyl-CoA <=> (S)-3-Hydroxyisobutyryl-CoA. 2-Methylprop-2-enoyl-CoA + H2O <=> (S)-3-Hydroxyisobutyryl-CoA (R04224, EC 4.2.1.17). Catalysed by 3-hydroxyacyl-CoA dehydrogenase / enoyl-CoA hydratase / 3-hydroxybutyryl-CoA epimerase: GTQ55_10550; 3-hydroxyacyl-CoA dehydrogenase / enoyl-CoA hydratase / 3-hydroxybutyryl-CoA epimerase / enoyl-CoA isomerase: fadB.
* (S)-3-Hydroxyisobutyrate <=> (S)-Methylmalonate semialdehyde. (S)-3-Hydroxyisobutyrate + NAD+ <=> (S)-Methylmalonate semialdehyde + NADH + H+ (R05066, EC 1.1.1.31). Catalysed by 3-hydroxyisobutyrate dehydrogenase: mmsB (GTQ55_03500).
* (S)-Methylmalonate semialdehyde <=> Propanoyl-CoA. (S)-Methylmalonate semialdehyde + CoA + NAD+ <=> Propanoyl-CoA + CO2 + NADH + H+ (R00935, EC 1.2.1.27). Catalysed by malonate-semialdehyde dehydrogenase (acetylating) / methylmalonate-semialdehyde dehydrogenase: mmsA.
* (S)-Methylmalonate semialdehyde <=> Methylmalonate. (S)-Methylmalonate semialdehyde + NAD+ + H2O <=> Methylmalonate + NADH + H+ (R03869, EC 1.2.1.3). Catalysed by aldehyde dehydrogenase (NAD+): GTQ55_11645.
* (S)-Methylmalonate semialdehyde <=> L-3-Aminoisobutanoate. L-Alanine + (S)-Methylmalonate semialdehyde <=> Pyruvate + L-3-Aminoisobutanoate (R04187, EC 2.6.1.18). Catalysed by beta-alanine--pyruvate transaminase: GTQ55_12480, GTQ55_16455.
* 2-Methylpropanoyl-CoA <=> [Dihydrolipoyllysine-residue (2-methylpropanoyl)transferase] S-(2-methylpropanoyl)dihydrolipoyllysine. 2-Methylpropanoyl-CoA + Enzyme N6-(dihydrolipoyl)lysine <=> CoA + [Dihydrolipoyllysine-residue (2-methylpropanoyl)transferase] S-(2-methylpropanoyl)dihydrolipoyllysine (R02662, EC 2.3.1.168). Catalysed by 2-oxoisovalerate dehydrogenase E2 component (dihydrolipoyl transacylase): GTQ55_00140.
* (9Z,12Z,15Z)-Octadecatrienoic acid <=> Phosphatidylcholine. Phosphatidylcholine + H2O <=> 1-Acyl-sn-glycero-3-phosphocholine + (9Z,12Z,15Z)-Octadecatrienoic acid (R07859, EC 3.1.1.4). Catalysed by phospholipase A1/A2: GTQ55_11665, GTQ55_12780.
* (9Z,12Z,15Z)-Octadecatrienoic acid <=> Phosphatidylcholine. Phosphatidylcholine + H2O <=> 2-Acyl-sn-glycero-3-phosphocholine + (9Z,12Z,15Z)-Octadecatrienoic acid (R07860, EC 3.1.1.32). Catalysed by phospholipase A1/A2: GTQ55_11665, GTQ55_12780.
* Phenylpyruvate <=> 2-Hydroxyphenylacetate. Phenylpyruvate + Oxygen <=> 2-Hydroxyphenylacetate + CO2 (R01372, EC 1.13.11.27). Catalysed by 4-hydroxyphenylpyruvate dioxygenase: hppD.
* L-Phenylalanine <=> 2-Phenylacetamide. L-Phenylalanine + Oxygen <=> 2-Phenylacetamide + CO2 (R00698, EC 1.11.1.21). Catalysed by catalase-peroxidase: katG (GTQ55_07790).
* L-Phenylalanine <=> L-Tyrosine. Tetrahydrobiopterin + L-Phenylalanine + Oxygen <=> Dihydrobiopterin + L-Tyrosine + H2O (R01795, EC 1.14.16.1). Catalysed by phenylalanine-4-hydroxylase: GTQ55_09665.
* Mandelonitrile <=> Prunasin. Prunasin + H2O <=> Mandelonitrile + D-Glucose (R02558, EC 3.2.1.21). Catalysed by beta-glucosidase: GTQ55_06840, bglX (GTQ55_06855), GTQ55_15270, GTQ55_15625.
* Prunasin <=> Amygdalin. Prunasin + D-Glucose <=> Amygdalin + H2O (R02985, EC 3.2.1.21). Catalysed by beta-glucosidase: GTQ55_06840, bglX, GTQ55_15270, GTQ55_15625.
* Quercetin <=> Isoquercitrin. Isoquercitrin + H2O <=> Quercetin + beta-D-Glucose (R13065, EC 3.2.1.21). Catalysed by beta-glucosidase: GTQ55_06840, bglX, GTQ55_15270, GTQ55_15625.
* Ferulate <=> Feruloyl-CoA. Ferulate + CoA + ATP <=> Feruloyl-CoA + Products of ATP breakdown (R05744, EC 6.2.1.34). Catalysed by trans-feruloyl-CoA synthase: GTQ55_02310.
* 4-Coumaryl alcohol <=> p-Hydroxyphenyl lignin (R04007, EC 1.11.1.21). Catalysed by catalase-peroxidase: katG.
* Coniferyl alcohol <=> Guaiacyl lignin (R02596, EC 1.11.1.21). Catalysed by catalase-peroxidase: katG.
* Sinapyl alcohol <=> Syringyl lignin (R03919, EC 1.11.1.21). Catalysed by catalase-peroxidase: katG.
* cis-Aconitate <=> Itaconate. cis-Aconitate <=> Itaconate + CO2 (R02243, EC 4.1.1.6). Catalysed by aconitate decarboxylase: GTQ55_10375.
* Itaconate <=> Itaconyl-CoA. ATP + Itaconate + CoA <=> ADP + Orthophosphate + Itaconyl-CoA (R02404, EC 6.2.1.5). Catalysed by succinyl-CoA synthetase alpha subunit: sucD; succinyl-CoA synthetase beta subunit: sucC.
* Glycerone phosphate <=> Methylglyoxal. Glycerone phosphate <=> Methylglyoxal + Orthophosphate (R01016, EC 4.2.3.3). Catalysed by methylglyoxal synthase: GTQ55_04410.
* D-Fructose 6-phosphate <=> D-Fructose 1,6-bisphosphate. Diphosphate + D-Fructose 6-phosphate <=> Orthophosphate + D-Fructose 1,6-bisphosphate (R00764, EC 2.7.1.90). Catalysed by ATP-dependent phosphofructokinase / diphosphate-dependent phosphofructokinase: GTQ55_13365.
* GTP <=> GMP. GTP + H2O <=> GMP + Diphosphate (R00426, EC 3.6.1.9). Catalysed by nucleoside triphosphate diphosphatase: mazG.
* GTP <=> Guanosine 3'-diphosphate 5'-triphosphate. ATP + GTP <=> AMP + Guanosine 3'-diphosphate 5'-triphosphate (R00429, EC 2.7.6.5). Catalysed by GTP pyrophosphokinase: relA (GTQ55_11100); GTP diphosphokinase / guanosine-3',5'-bis(diphosphate) 3'-diphosphatase: GTQ55_00450.
* Guanosine 3'-diphosphate 5'-triphosphate <=> Guanosine 3',5'-bis(diphosphate). Guanosine 3'-diphosphate 5'-triphosphate + H2O <=> Guanosine 3',5'-bis(diphosphate) + Orthophosphate (R03409, EC 3.6.1.11, 3.6.1.40). Catalysed by exopolyphosphatase / guanosine-5'-triphosphate,3'-diphosphate pyrophosphatase: GTQ55_14960.
* Guanosine 3',5'-bis(diphosphate) <=> GDP. Guanosine 3',5'-bis(diphosphate) + H2O <=> GDP + Diphosphate (R00336, EC 3.1.7.2). Catalysed by GTP diphosphokinase / guanosine-3',5'-bis(diphosphate) 3'-diphosphatase: GTQ55_00450.
* GDP <=> GTP. GTP + Pyruvate <=> GDP + Phosphoenolpyruvate (R00430, EC 2.7.1.40). Catalysed by pyruvate kinase: pyk.
* GTP <=> 3',5'-Cyclic GMP. GTP <=> 3',5'-Cyclic GMP + Diphosphate (R00434, EC 4.6.1.1). Catalysed by adenylate cyclase: GTQ55_11565, GTQ55_12310.
* Xanthosine 5'-phosphate <=> Xanthosine. Xanthosine 5'-phosphate + H2O <=> Xanthosine + Orthophosphate (R02719, EC 3.1.3.5). Catalysed by 5'-nucleotidase: GTQ55_09305.
* dGTP <=> dGMP. dGTP + H2O <=> dGMP + Diphosphate (R01855, EC 3.6.1.-). Catalysed by XTP/dITP diphosphohydrolase: rdgB (GTQ55_16835).
* Deoxyguanosine <=> dGMP. dGMP + H2O <=> Deoxyguanosine + Orthophosphate (R01968, EC 3.1.3.5). Catalysed by 5'-nucleotidase: GTQ55_09305.
* Dihydrofolate <=> Folate. Dihydrofolate + NAD+ <=> Folate + NADH + H+ (R02235, EC 1.5.1.3). Catalysed by dihydrofolate reductase: GTQ55_02975.
* Folate <=> Tetrahydrofolate. Tetrahydrofolate + 2 NAD+ <=> Folate + 2 NADH + 2 H+ (R00937, EC 1.5.1.3). Catalysed by dihydrofolate reductase: GTQ55_02975.
* Tetrahydrofolate <=> 10-Formyltetrahydrofolate. 10-Formyltetrahydrofolate + H2O <=> Formate + Tetrahydrofolate (R00944, EC 3.5.1.10). Catalysed by formyltetrahydrofolate deformylase: purU (GTQ55_13720).
* Folinic acid <=> 5,10-Methenyltetrahydrofolate. ATP + Folinic acid + H+ <=> ADP + Orthophosphate + 5,10-Methenyltetrahydrofolate (R02301, EC 6.3.3.2). Catalysed by 5-formyltetrahydrofolate cyclo-ligase: GTQ55_02840.
* Tetrahydrofolate <=> 10-Formyltetrahydrofolate. L-Methionyl-tRNA + 10-Formyltetrahydrofolate <=> Tetrahydrofolate + N-Formylmethionyl-tRNA (R03940, EC 2.1.2.9). Catalysed by methionyl-tRNA formyltransferase: GTQ55_17665.
* Tetrahydrofolate <=> 5,10-Methenyltetrahydrofolate. 5'-Phosphoribosylglycinamide + 5,10-Methenyltetrahydrofolate + H2O <=> 5'-Phosphoribosyl-N-formylglycinamide + Tetrahydrofolate (R04326, EC 2.1.2.2). Catalysed by phosphoribosylglycinamide formyltransferase 1: purN.
* Folate <=> Tetrahydrofolate. Tetrahydrofolate + 2 NADP+ <=> Folate + 2 NADPH + 2 H+ (R00940, EC 1.5.1.3). Catalysed by dihydrofolate reductase: GTQ55_02975.
* Dihydrofolate <=> Folate. Dihydrofolate + NADP+ <=> Folate + NADPH + H+ (R02236, EC 1.5.1.3). Catalysed by dihydrofolate reductase: GTQ55_02975.
* Thiosulfate <=> Sulfite. Thiosulfate + Cyanide ion <=> Sulfite + Thiocyanate (R01931, EC 2.8.1.1). Catalysed by thiosulfate/3-mercaptopyruvate sulfurtransferase: GTQ55_09755, GTQ55_16545.
* P1,P4-Bis(5'-adenosyl)tetraphosphate <=> ADP. P1,P4-Bis(5'-adenosyl)tetraphosphate + H2O <=> 2 ADP (R00125, EC 3.6.1.41). Catalysed by bis(5'-nucleosyl)-tetraphosphatase (symmetrical): GTQ55_16100.
* AMP <=> Adenine. AMP + H2O <=> Adenine + D-Ribose 5-phosphate (R00182, EC 3.2.2.4). Catalysed by pyrimidine/purine-5'-nucleotide nucleosidase: GTQ55_10075.
* Adenosine <=> Adenine. Adenosine + Orthophosphate <=> Adenine + alpha-D-Ribose 1-phosphate (R01561, EC 2.4.2.1). Catalysed by purine-nucleoside/S-methyl-5'-thioadenosine phosphorylase / adenosine deaminase: pgeF.
* ATP <=> AMP. ATP + H2O <=> AMP + Diphosphate (R00087, EC 3.6.1.9). Catalysed by nucleoside triphosphate diphosphatase: mazG.
* ATP <=> 3',5'-Cyclic AMP. ATP <=> 3',5'-Cyclic AMP + Diphosphate (R00089, EC 4.6.1.1). Catalysed by adenylate cyclase: GTQ55_11565, GTQ55_12310.
* 3',5'-Cyclic AMP <=> AMP. 3',5'-Cyclic AMP + H2O <=> AMP (R00191, EC 3.1.4.53). Catalysed by 3',5'-cyclic-AMP phosphodiesterase: GTQ55_03205.
* dATP <=> dADP. dATP + Pyruvate <=> dADP + Phosphoenolpyruvate (R01138, EC 2.7.1.40). Catalysed by pyruvate kinase: pyk.
* dADP <=> dAMP. ATP + dAMP <=> ADP + dADP (R01547, EC 2.7.4.3). Catalysed by adenylate kinase: GTQ55_11090.
* dAMP <=> Deoxyadenosine. dAMP + H2O <=> Deoxyadenosine + Orthophosphate (R02088, EC 3.1.3.5). Catalysed by 5'-nucleotidase: GTQ55_09305.
* L-Methionine <=> L-Methionine S-oxide. L-Methionine + Thioredoxin disulfide + H2O <=> L-Methionine S-oxide + Thioredoxin (R02025, EC 1.8.4.14). Catalysed by L-methionine (R)-S-oxide reductase: GTQ55_07925.
* Cob(I)yrinate a,c diamide <=> Adenosyl cobyrinate a,c diamide. Cob(I)yrinate a,c diamide + ATP <=> Adenosyl cobyrinate a,c diamide + Triphosphate (R05220, EC 2.5.1.17). Catalysed by cob(I)alamin adenosyltransferase: cobO.
* Dimethylallyl diphosphate <=> tRNA containing 6-isopentenyladenosine. Dimethylallyl diphosphate + tRNA adenine <=> Diphosphate + tRNA containing 6-isopentenyladenosine (R01122, EC 2.5.1.75). Catalysed by tRNA dimethylallyltransferase: miaA (GTQ55_01640).
* 3-Methyl-2-oxobutanoic acid <=> L-Valine. L-Valine + Pyruvate <=> 3-Methyl-2-oxobutanoic acid + L-Alanine (R01215, EC 2.6.1.66). Catalysed by alanine-synthesizing transaminase: GTQ55_12365.
* 3-Methyl-2-oxobutanoic acid <=> L-Valine. L-Valine + H2O + NAD+ <=> 3-Methyl-2-oxobutanoic acid + Ammonia + NADH + H+ (R01434, EC 1.4.1.9). Catalysed by leucine dehydrogenase: GTQ55_10965.
* 3-Methyl-2-oxobutanoic acid <=> [Dihydrolipoyllysine-residue (2-methylpropanoyl)transferase] S-(2-methylpropanoyl)dihydrolipoyllysine. 3-Methyl-2-oxobutanoic acid + Enzyme N6-(lipoyl)lysine <=> [Dihydrolipoyllysine-residue (2-methylpropanoyl)transferase] S-(2-methylpropanoyl)dihydrolipoyllysine + CO2 (R01701, EC 1.2.4.4). Catalysed by 2-oxoisovalerate dehydrogenase E1 component subunit alpha: pdhA; 2-oxoisovalerate dehydrogenase E1 component subunit beta: GTQ55_00135.
* 2-Oxobutanoate <=> 2-(alpha-Hydroxypropyl)thiamine diphosphate. 2-Oxobutanoate + Thiamin diphosphate <=> 2-(alpha-Hydroxypropyl)thiamine diphosphate + CO2 (R10996, EC 1.2.4.4). Catalysed by 2-oxoisovalerate dehydrogenase E1 component subunit alpha: pdhA; 2-oxoisovalerate dehydrogenase E1 component subunit beta: GTQ55_00135.
* 2-(alpha-Hydroxypropyl)thiamine diphosphate <=> Enzyme N6-(S-propyldihydrolipoyl)lysine. 2-(alpha-Hydroxypropyl)thiamine diphosphate + Enzyme N6-(lipoyl)lysine <=> Enzyme N6-(S-propyldihydrolipoyl)lysine + Thiamin diphosphate (R10997, EC 1.2.4.4). Catalysed by 2-oxoisovalerate dehydrogenase E1 component subunit alpha: pdhA; 2-oxoisovalerate dehydrogenase E1 component subunit beta: GTQ55_00135.
* (S)-3-Methyl-2-oxopentanoic acid <=> L-Isoleucine. L-Isoleucine + NAD+ + H2O <=> (S)-3-Methyl-2-oxopentanoic acid + Ammonia + NADH + H+ (R02196, EC 1.4.1.9). Catalysed by leucine dehydrogenase: GTQ55_10965.
* (S)-3-Methyl-2-oxopentanoic acid <=> [Dihydrolipoyllysine-residue (2-methylpropanoyl)transferase] S-(2-methylbutanoyl)dihydrolipoyllysine. (S)-3-Methyl-2-oxopentanoic acid + Enzyme N6-(lipoyl)lysine <=> [Dihydrolipoyllysine-residue (2-methylpropanoyl)transferase] S-(2-methylbutanoyl)dihydrolipoyllysine + CO2 (R04225, EC 1.2.4.4). Catalysed by 2-oxoisovalerate dehydrogenase E1 component subunit alpha: pdhA; 2-oxoisovalerate dehydrogenase E1 component subunit beta: GTQ55_00135.
* (S)-2-Methylbutanoyl-CoA <=> [Dihydrolipoyllysine-residue (2-methylpropanoyl)transferase] S-(2-methylbutanoyl)dihydrolipoyllysine. (S)-2-Methylbutanoyl-CoA + Enzyme N6-(dihydrolipoyl)lysine <=> CoA + [Dihydrolipoyllysine-residue (2-methylpropanoyl)transferase] S-(2-methylbutanoyl)dihydrolipoyllysine (R03174, EC 2.3.1.168). Catalysed by 2-oxoisovalerate dehydrogenase E2 component (dihydrolipoyl transacylase): GTQ55_00140.
* alpha-D-Glucose <=> D-Fructose (R00878, EC 5.3.1.5). Catalysed by xylose isomerase: xylA (GTQ55_16250).
* D-Fructose 1-phosphate <=> Glycerone phosphate. D-Fructose 1-phosphate <=> Glycerone phosphate + D-Glyceraldehyde (R02568, EC 4.1.2.13). Catalysed by fructose-bisphosphate aldolase, class II: GTQ55_02545.
* alpha-D-Glucose <=> beta-D-Glucose (R01602, EC 5.1.3.3). Catalysed by aldose 1-epimerase: GTQ55_03400.
* beta-D-Glucose <=> beta-D-Glucose 6-phosphate. ATP + beta-D-Glucose <=> ADP + beta-D-Glucose 6-phosphate (R01600, EC 2.7.1.2). Catalysed by glucokinase: glk.
* CTP <=> CMP. CTP + H2O <=> CMP + Diphosphate (R00515, EC 3.6.1.9, 3.6.1.-). Catalysed by nucleoside triphosphate diphosphatase: mazG; nucleoside triphosphate pyrophosphatase: GTQ55_05090.
* CMP <=> Cytosine. CMP + H2O <=> Cytosine + D-Ribose 5-phosphate (R00510, EC 3.2.2.10). Catalysed by pyrimidine/purine-5'-nucleotide nucleosidase: GTQ55_10075.
* CMP <=> Cytidine. CMP + H2O <=> Cytidine + Orthophosphate (R00511, EC 3.1.3.5). Catalysed by 5'-nucleotidase: GTQ55_09305.
* CDP <=> CMP. ATP + CMP <=> ADP + CDP (R00512, EC 2.7.4.25). Catalysed by CMP/dCMP kinase: GTQ55_10750.
* dCTP <=> dUTP. dCTP + H2O <=> dUTP + Ammonia (R02325, EC 3.5.4.13). Catalysed by dCTP deaminase: GTQ55_05295.
* dUDP <=> dUMP. ATP + dUMP <=> ADP + dUDP (R02098, EC 2.7.4.9). Catalysed by dTMP kinase: GTQ55_09390.
* Glutaconyl-1-CoA <=> Crotonoyl-CoA. Glutaconyl-1-CoA <=> Crotonoyl-CoA + CO2 (R03028, EC 1.3.8.6, 7.2.4.5). Catalysed by carboxybiotin decarboxylase: GTQ55_06235.
* L-Serine <=> D-Serine (R00589, EC 5.1.1.10). Catalysed by amino-acid racemase: GTQ55_02715.
* L-Serine <=> Dehydroalanine. L-Serine <=> Dehydroalanine + H2O (R00590, EC 4.3.1.17). Catalysed by L-serine dehydratase: GTQ55_09805.
* L-Serine <=> 5,10-Methylenetetrahydromethanopterin. L-Serine + 5,6,7,8-Tetrahydromethanopterin <=> 5,10-Methylenetetrahydromethanopterin + Glycine + H2O (R09099, EC 2.1.2.1). Catalysed by glycine hydroxymethyltransferase: GTQ55_03525.
* Chitin <=> N-Acetyl-D-glucosamine. Chitin + H2O <=> N-Acetyl-D-glucosamine + Chitin (R01206, EC 3.2.1.14). Catalysed by chitinase: GTQ55_05330, GTQ55_05335, GTQ55_11585.
* N-Acetyl-D-glucosamine <=> N-Acetyl-alpha-D-glucosamine 1-phosphate. N-Acetyl-D-glucosamine + ATP <=> N-Acetyl-alpha-D-glucosamine 1-phosphate + ADP (R08968, EC 2.7.1.162, 2.7.1.-). Catalysed by N-acetylmuramate 1-kinase: GTQ55_16075.
* Chitin <=> Chitobiose. Chitin + H2O <=> Chitobiose + Chitin (R02334, EC 3.2.1.14). Catalysed by chitinase: GTQ55_05330, GTQ55_05335, GTQ55_11585.
* Chitobiose <=> N-Acetyl-D-glucosamine. Chitobiose + H2O <=> 2 N-Acetyl-D-glucosamine (R00022, EC 3.2.1.52). Catalysed by beta-N-acetylhexosaminidase: GTQ55_07130, nagZ (GTQ55_08190); hexosaminidase: GTQ55_12555.
